De Novo Triacylglycerol Biosynthesis TG(22:0/a-17:0/a-21:0) (SMP0109947, PW110990)

Organism: Bos taurus
Category: Metabolic

Description
A triglyceride (TG, triacylglycerol, TAG, or triacylglyceride) is an ester derived from glycerol and three fatty acids. Triglycerides are the main constituents of body fat in humans and other animals, as well as vegetable fat. They are also present in the blood to enable the bidirectional transference of adipose fat and blood glucose from the liver, and are a major component of human skin oils (Wikipedia). De novo biosynthesis of triglycerides is also known as the phosphatidic acid pathway, and it is mainly associated with the liver and adipose tissue. All membrane-localized enzymes are coloured dark green in the image. First, dihydroxyacetone phosphate (or glycerone phosphate) from glycolysis is used by the cytosolic enzyme glycerol-3-phosphate dehydrogenase [NAD(+)] to synthesize sn-glycerol 3-phosphate. Second, the mitochondrial outer membrane enzyme glycerol-3-phosphate acyltransferase esterifies an acyl-group to the sn-1 position of sn-glycerol 3-phosphate to form 1-acyl-sn-glycerol 3-phosphate (lysophosphatidic acid or LPA). The next three steps are localized to the endoplasmic reticulum membrane. The enzyme 1-acyl-sn-glycerol-3-phosphate acyltransferase converts LPA into phosphatidic acid (1,2-diacyl-sn-glycerol 3-phosphate) by esterifying an acyl-group to the sn-2 position of the glycerol backbone. Next, magnesium-dependent phosphatidate phosphatase catalyzes the conversion of phosphatidic acid into diacylglycerol. Last, the enzyme diacylglycerol O-acyltransferase synthesizes triacylglycerol from diacylglycerol and a fatty acyl-CoA.

Reactions and transport
1. NADH + Dihydroxyacetone phosphate + Hydrogen Ion => NAD + Glycerol 3-phosphate; enzyme: Glycerol-3-phosphate dehydrogenase [NAD(+)], cytoplasmic (GPD1)
2. Docosanoyl-CoA + Glycerol 3-phosphate => Coenzyme A + LPA(22:0/0:0); enzyme: Dihydroxyacetone phosphate acyltransferase (GNPAT)
3. Transport: LPA(22:0/0:0) [Mitochondrial Outer Membrane] => LPA(22:0/0:0) [Endoplasmic Reticulum Membrane]
4. Anteisoheptadecanoyl-CoA + LPA(22:0/0:0) => Coenzyme A + PA(22:0/a-17:0); enzyme: 1-acyl-sn-glycerol-3-phosphate acyltransferase alpha (AGPAT1)
5. Water + PA(22:0/a-17:0) => DG(22:0/a-17:0/0:0) + Phosphate; enzyme: Lipin 1 (LPIN1)
6. Anteisoheneicosanoyl-CoA + DG(22:0/a-17:0/0:0) => Coenzyme A + TG(22:0/a-17:0/a-21:0); enzyme: Diacylglycerol O-acyltransferase 1 (DGAT1)

Linked pathways
Glycolysis via Dihydroxyacetone phosphate

Proteins
Glycerol-3-phosphate dehydrogenase [NAD(+)], cytoplasmic (GPD1, Q5EA88); Dihydroxyacetone phosphate acyltransferase (GNPAT, A4IF87); Lipin 1 (LPIN1, E1BPE8); Diacylglycerol O-acyltransferase 1 (DGAT1, Q8MK44); 1-acyl-sn-glycerol-3-phosphate acyltransferase alpha (AGPAT1, Q95JH2)

Metabolites
Anteisoheneicosanoyl-CoA; Anteisoheptadecanoyl-CoA; Coenzyme A; DG(22:0/a-17:0/0:0); Dihydroxyacetone phosphate; Docosanoyl-CoA; Glycerol 3-phosphate; Hydrogen Ion; LPA(22:0/0:0); NAD; NADH; PA(22:0/a-17:0); Phosphate; TG(22:0/a-17:0/a-21:0); Water